One subsystem of Lactobacillus plantarum strain TIFN101 (Tjmoutinho/Lactobacillus), a genome-scale metabolic model of Lactiplantibacillus plantarum: 3 reactions and 2 genes.
The model file names no subsystems; reactions are grouped by the subsystem or pathway that their identifiers have in BiGG, VMH, KEGG or MetaCyc, so a group may be only a fragment of its pathway.

1. Acylamide aminohydrolase, EC 3.5.1.4
   H2O + Benzamide => NH3 + Benzoate  (cytosol)
   Genes: 1590_._147_._peg_._1570

2. rxn03721, EC 3.1.8.1
   H2O + DNTP <=> H+ + PNP + DETP  (cytosol)
   Genes: 1590_._147_._peg_._1049

3. rxn03837, EC 3.1.8.1
   H2O + Paraoxon <=> H+ + PNP + Diethylphosphoric acid  (cytosol)
   Genes: 1590_._147_._peg_._1049

Subsystem: Aminobenzoate degradation